Isoquinoline alkaloid biosynthesis in Corynebacterium pseudotuberculosis 1/06-A
Subsystem of Path2Models BMID000000142737, a genome-scale metabolic model of Corynebacterium pseudotuberculosis 1/06-A. It holds 2 reactions and 2 genes.
The model assigns no subsystems; reactions are grouped by the KEGG pathway of their KEGG reaction, so a group may be only a fragment of its pathway. Arrows are two-way because the pipeline did not curate directions.

1. L-tyrosine:2-oxoglutarate aminotransferase (MNXR32524_i), EC 2.6.1.1, 2.6.1.5, 2.6.1.57, 2.6.1.9
   2-oxoglutarate + L-tyrosine zwitterion <-> 3-(4-hydroxyphenyl)pyruvate + L-glutamate  (intracellular)
   Genes: Cp106_1340 or Cp106_1454

2. L-Tyrosine:oxygen oxidoreductase (deaminating) (MNXR14134_i), EC 1.4.3.2
   H(+) + H2O + dioxygen + L-tyrosine zwitterion <-> H(+) + NH4(+) + 3-(4-hydroxyphenyl)pyruvate + hydrogen peroxide  (intracellular)
   Genes: Cp106_1340 or Cp106_1454